Pentose and glucuronate interconversions - Corynebacterium ulcerans 05146
KEGG pathway cuz00040
Organism: Corynebacterium ulcerans 05146 (Prokaryotes > Bacteria > Actinomycetota > Corynebacterium)
Genes are placed on KEGG's reference pathway by orthology. The organism may not use every step.
Only part of this genome's gene assignments is listed here.
Class: Metabolism > Carbohydrate metabolism

[Reactions]
UDP-glucose <=> UDP-glucuronate. UDP-glucose + H2O + 2 NAD+ <=> UDP-glucuronate + 2 NADH + 2 H+ (R00286, EC 1.1.1.22). Catalysed by UDPglucose 6-dehydrogenase: udgA (Cul05146_2128).
D-Glucose 1-phosphate => UDP-glucose. UTP + D-Glucose 1-phosphate <=> Diphosphate + UDP-glucose (R00289, EC 2.7.7.9). Catalysed by UTP--glucose-1-phosphate uridylyltransferase: galU (Cul05146_0769).
D-Ribulose 5-phosphate <=> D-Xylulose 5-phosphate (R01529, EC 5.1.3.1). Catalysed by ribulose-phosphate 3-epimerase: rpe (Cul05146_1257).
